# Cardiolipin Biosynthesis CL(i-16:0/17:0/i-20:0/24:0) (SMP0237987)

Organism: Homo sapiens
Category: Metabolite Pathway / Metabolic

## Summary
Cardiolipin (CL) is an important component of the inner mitochondrial membrane where it constitutes about 20% of the total lipid composition. It is essential for the optimal function of numerous enzymes that are involved in mitochondrial energy metabolism (Wikipedia). Cardiolipin biosynthesis occurs mainly in the mitochondria, but there also exists an alternative synthesis route for CDP-diacylglycerol that takes place in the endoplasmic reticulum. This second route may supplement this pathway. All membrane-localized enzymes are coloured dark green in the image. First, dihydroxyacetone phosphate (or glycerone phosphate) from glycolysis is used by the cytosolic enzyme glycerol-3-phosphate dehydrogenase [NAD(+)] to synthesize sn-glycerol 3-phosphate. Second, the mitochondrial outer membrane enzyme glycerol-3-phosphate acyltransferase esterifies an acyl-group to the sn-1 position of sn-glycerol 3-phosphate to form 1-acyl-sn-glycerol 3-phosphate (lysophosphatidic acid or LPA). Third, the enzyme 1-acyl-sn-glycerol-3-phosphate acyltransferase converts LPA into phosphatidic acid (PA or 1,2-diacyl-sn-glycerol 3-phosphate) by esterifying an acyl-group to the sn-2 position of the glycerol backbone. PA is then transferred to the inner mitochondrial membrane to continue cardiolipin synthesis. Fourth, magnesium-dependent phosphatidate cytidylyltransferase catalyzes the conversion of PA into CDP-diacylglycerol. Fifth, CDP-diacylglycerol--glycerol-3-phosphate 3-phosphatidyltransferase synthesizes phosphatidylglycerophosphate (PGP). Sixth, phosphatidylglycerophosphatase and protein-tyrosine phosphatase dephosphorylates PGP to form phosphatidylglycerol (PG). Last, cardiolipin synthase catalyzes the synthesis of cardiolipin by transferring a phosphatidyl group from a second CDP-diacylglycerol to PG. It requires a divalent metal cation cofactor.

## Reactions among these elements
1. Dihydroxyacetone phosphate + NADH => Glycerol 3-phosphate + NAD; catalysed by Glycerol-3-phosphate dehydrogenase [NAD(+)], cytoplasmic (GPD1)

## Proteins
Glycerol-3-phosphate dehydrogenase [NAD(+)], cytoplasmic (GPD1, P21695); 1-Acyl-sn-glycerol-3-phosphate acyltransferase epsilon (AGPAT5, Q9NUQ2); Phosphatidate cytidylyltransferase 2 (CDS2, O95674); CDP-diacylglycerol--glycerol-3-phosphate 3-phosphatidyltransferase, mitochondrial (PGS1, Q32NB8); Phosphatidylglycerophosphatase and protein-tyrosine phosphatase 1 (PTPMT1, Q8WUK0); Cardiolipin synthase (CRLS1, Q9UJA2); Glycerol-3-phosphate acyltransferase

## Genes in the diagram
GPAM

## Metabolites
Coenzyme A; Cytidine monophosphate; Cytidine triphosphate; Dihydroxyacetone phosphate; Glycerol 3-phosphate; Heptadecanoyl-CoA; Hydrogen Ion; Isohexadecanoyl-CoA; NAD; NADH; PG(16:0/16:0); Phosphate; Pyrophosphate; Water

## References
PMID 16678169, PMID 21173190, PMID 22409430, PMID 18238778, PMID 16460752, PMID 24549054, PMID 7772607, PMID 14702039, PMID 17974005